One subsystem of Path2Models BMID000000140216, a genome-scale metabolic model of Staphylococcus aureus (strain bovine RF122 / ET3-1): 24 reactions and 41 genes.
The model assigns no subsystems; reactions are grouped by the KEGG pathway of their KEGG reaction, so a group may be only a fragment of its pathway. Arrows are two-way because the pipeline did not curate directions.

1. 5-phosphoribosylamine:diphosphate phospho-alpha-D-ribosyltransferase (glutamate-amidating), EC 2.4.2.14
   H2O + L-glutamine zwitterion + 5-phosphoribosyl diphosphate ⇌ diphosphate(3-) + 5-phosphonato-D-ribosylaminium(1-) + L-glutamate  (intracellular)
   Genes: SAB0937 or MetaCyc_GJVS_959_MONOMER

2. hydrogen-carbonate:L-glutamine amido-ligase (ADP-forming, carbamate-phosphorylating), EC 6.3.5.5
   H2O + 2 ATP + L-glutamine zwitterion + bicarbonate ⇌ 2 H(+) + carbamoyl phosphate(2-) + 2 ADP + L-glutamate + phosphate  (intracellular)
   Genes: SAB1066 or SAB1067 or MetaCyc_GJVS_1088_MONOMER or MetaCyc_GJVS_1089_MONOMER

3. carbamoyl-phosphate:L-aspartate carbamoyltransferase, EC 2.1.3.2
   H(+) + N-carbamoyl-L-aspartate(2-) + phosphate ⇌ carbamoyl phosphate(2-) + L-aspartate(1-)  (intracellular)
   Genes: SAB1064 or MetaCyc_GJVS_1086_MONOMER

4. IMP:L-aspartate ligase (GDP-forming), EC 6.3.4.4
   H(+) + IMP(2-) + L-aspartate(1-) + GTP ⇌ 2 H(+) + GDP(2-) + N(6)-(1,2-dicarboxylatoethyl)-AMP(4-) + phosphate  (intracellular)
   Genes: SAB0017 or MetaCyc_GJVS_17_MONOMER

5. N6-(1,2-dicarboxyethyl)AMP AMP-lyase (fumarate-forming), EC 4.3.2.2
   AMP + fumarate(2-) ⇌ N(6)-(1,2-dicarboxylatoethyl)-AMP(4-)  (intracellular)
   Genes: SAB1843c or MetaCyc_GJVS_1902_MONOMER

6. L-Asparagine amidohydrolase, EC 3.5.1.1, 3.5.1.38, 3.5.5.4
   NH4(+) + L-aspartate(1-) ⇌ L-asparagine zwitterion + H2O  (intracellular)
   Genes: SAB1341 or MetaCyc_GJVS_1363_MONOMER

7. L-aspartate:ammonia ligase (AMP-forming), EC 6.3.1.1, 6.3.5.4
   H(+) + diphosphate(3-) + AMP + L-asparagine zwitterion ⇌ NH4(+) + ATP + L-aspartate(1-)  (intracellular)
   Genes: SAB1341

8. L-Citrulline:L-aspartate ligase (AMP-forming), EC 6.3.4.5
   H(+) + diphosphate(3-) + AMP + (N(omega)-L-arginino)succinate(1-) ⇌ L-citrulline zwitterion + ATP + L-aspartate(1-)  (intracellular)
   Genes: SAB0829c or MetaCyc_GJVS_849_MONOMER

9. L-aspartate:L-glutamine amido-ligase (AMP-forming), EC 6.3.5.4
   H2O + ATP + L-glutamine zwitterion + L-aspartate(1-) ⇌ H(+) + diphosphate(3-) + AMP + L-asparagine zwitterion + L-glutamate  (intracellular)
   Genes: SAB1341 or SAB0421 or SAB0422

10. L-Glutamate:NADP+ oxidoreductase (transaminating), EC 1.4.1.13
   H(+) + 2-oxoglutarate + L-glutamine zwitterion + NADPH ⇌ NADP(+) + 2 L-glutamate  (intracellular)
   Genes: SAB0421 or SAB0422 or SAB0825 or MetaCyc_GJVS_423_MONOMER or MetaCyc_GJVS_424_MONOMER or MetaCyc_GJVS_2417_MONOMER

11. L-glutamate:NAD+ oxidoreductase (transaminating), EC 1.4.1.14
   H(+) + NADH(2-) + 2-oxoglutarate + L-glutamine zwitterion ⇌ NAD(+) + 2 L-glutamate  (intracellular)
   Genes: SAB0421 or SAB0422 or SAB0825

12. L-glutamate:NAD+ oxidoreductase (deaminating), EC 1.4.1.2, 1.4.1.3, 1.4.1.4
   H2O + NAD(+) + L-glutamate ⇌ H(+) + NADH(2-) + NH4(+) + 2-oxoglutarate  (intracellular)
   Genes: SAB0825 or SAB0421 or SAB0422 or MetaCyc_GJVS_845_MONOMER

13. L-Glutamate:NADP+ oxidoreductase (deaminating), EC 1.4.1.13, 1.4.1.2, 1.4.1.3, 1.4.1.4
   H2O + NADP(+) + L-glutamate ⇌ H(+) + NH4(+) + 2-oxoglutarate + NADPH  (intracellular)
   Genes: SAB0421 or SAB0422 or SAB0825 or MetaCyc_GJVS_423_MONOMER or MetaCyc_GJVS_424_MONOMER or MetaCyc_GJVS_2417_MONOMER

14. L-Alanine:2-oxoglutarate aminotransferase, EC 2.6.1.2
   pyruvate + L-glutamate ⇌ 2-oxoglutarate + L-alanine zwitterion  (intracellular)
   Genes: SAB1304c or SAB1568c or MetaCyc_GJVS_2506_MONOMER

15. L-Alanine:NAD+ oxidoreductase (deaminating), EC 1.4.1.1
   H2O + L-alanine zwitterion + NAD(+) ⇌ H(+) + NADH(2-) + NH4(+) + pyruvate  (intracellular)
   Genes: SAB1304c or SAB1568c or MetaCyc_GJVS_1326_MONOMER or MetaCyc_GJVS_1590_MONOMER

16. (S)-1-pyrroline-5-carboxylate:NAD+ oxidoreductase, EC 1.5.1.-, 1.5.1.12
   2 H2O + (S)-1-pyrroline-5-carboxylate + NAD(+) ⇌ H(+) + NADH(2-) + L-glutamate  (intracellular)
   Genes: SAB2428c

17. L-Glutamate:ammonia ligase (ADP-forming), EC 6.3.1.2
   H(+) + L-glutamine zwitterion + ADP + phosphate ⇌ NH4(+) + ATP + L-glutamate  (intracellular)
   Genes: SAB1172 or MetaCyc_GJVS_1194_MONOMER

18. (S)-1-pyrroline-5-carboxylate:NADP+ oxidoreductase, EC 1.5.1.12
   2 H2O + (S)-1-pyrroline-5-carboxylate + NADP(+) ⇌ H(+) + NADPH + L-glutamate  (intracellular)
   Genes: SAB2428c or MetaCyc_GJVS_2501_MONOMER

19. L-glutamine:D-fructose-6-phosphate isomerase (deaminating), EC 2.6.1.16
   L-glutamine zwitterion + beta-D-fructofuranose 6-phosphate(2-) ⇌ 2-ammonio-2-deoxy-D-glucopyranose 6-phosphate(1-) + L-glutamate  (intracellular)
   Genes: SAB2034c or SAB0519 or SAB2078 or MetaCyc_GJVS_2099_MONOMER

20. L-Glutamine amidohydrolase, EC 1.4.1.13, 1.4.7.1, 3.5.1.2, 3.5.1.38, 4.3.3.6, 6.3.5.4, 6.3.5.5
   H2O + L-glutamine zwitterion ⇌ NH4(+) + L-glutamate  (intracellular)
   Genes: SAB1172 or MetaCyc_GJVS_488_MONOMER or MetaCyc_GJVS_423_MONOMER or MetaCyc_GJVS_424_MONOMER or MetaCyc_GJVS_1088_MONOMER or MetaCyc_GJVS_1089_MONOMER or MetaCyc_GJVS_2417_MONOMER

21. Carbon-dioxide:ammonia ligase (ADP-forming,carbamate-phosphorylating), EC 6.3.4.16
   3 H(+) + carbamoyl phosphate(2-) + 2 ADP + phosphate ⇌ CO(2) + NH4(+) + H2O + 2 ATP  (intracellular)
   Genes: SAB1034 or SAB2507c

22. L-Alanine:glyoxylate aminotransferase, EC 2.6.1.44
   pyruvate + glycine ⇌ L-alanine zwitterion + glyoxylate  (intracellular)
   Genes: SAB1304c or SAB1568c

23. L-alanine:oxaloacetate aminotransferase, EC 2.6.1.12
   pyruvate + L-aspartate(1-) ⇌ L-alanine zwitterion + oxaloacetate  (intracellular)
   Genes: SAB1304c or SAB1568c

24. 2-(Nomega-L-arginino)succinate arginine-lyase (fumarate-forming), EC 4.3.2.1
   L-argininium(1+) + fumarate(2-) ⇌ (N(omega)-L-arginino)succinate(1-)  (intracellular)
   Genes: SAB0828c or MetaCyc_GJVS_848_MONOMER

Subsystem: Alanine, aspartate and glutamate metabolism